# Biosynthesis of cofactors - Thiomicrolovo zhangzhouensis
KEGG pathway tzh01240
Organism: Thiomicrolovo zhangzhouensis (Prokaryotes > Bacteria > Campylobacterota > Thiomicrolovo)
Genes are placed on KEGG's reference pathway by orthology. The organism may not use every step.
Only part of this genome's gene assignments is listed here.
Class: Pathway map

Heme biosynthesis, plants and bacteria, glutamate => heme (module M00121, complete in this genome)
Step 1: L-Glutamate => L-Glutamyl-tRNA(Glu). tRNA(Glu) + L-Glutamate + ATP <=> L-Glutamyl-tRNA(Glu) + Diphosphate + AMP (R05578, EC 6.1.1.17). Catalysed by glutamyl-tRNA synthetase: gltX (WCX18_06500), gltX (WCX18_12345).
Step 2: L-Glutamyl-tRNA(Glu) => (S)-4-Amino-5-oxopentanoate. L-Glutamyl-tRNA(Glu) + NADPH + H+ <=> (S)-4-Amino-5-oxopentanoate + tRNA(Glu) + NADP+ (R04109, EC 1.2.1.70). Catalysed by glutamyl-tRNA reductase: hemA (WCX18_04595).
Step 3: (S)-4-Amino-5-oxopentanoate => 5-Aminolevulinate. 5-Aminolevulinate <=> (S)-4-Amino-5-oxopentanoate (R02272, EC 5.4.3.8). Catalysed by glutamate-1-semialdehyde 2,1-aminomutase: hemL (WCX18_06185).
Step 4: 5-Aminolevulinate => Porphobilinogen. 2 5-Aminolevulinate <=> Porphobilinogen + 2 H2O (R00036, EC 4.2.1.24). Catalysed by porphobilinogen synthase: hemB (WCX18_03105).
Step 5: Porphobilinogen => Hydroxymethylbilane. 4 Porphobilinogen + H2O <=> Hydroxymethylbilane + 4 Ammonia (R00084, EC 2.5.1.61). Catalysed by hydroxymethylbilane synthase: hemC (WCX18_04615).
Step 6: Hydroxymethylbilane => Uroporphyrinogen III. Reaction R03165.
Step 7: Uroporphyrinogen III => Coproporphyrinogen III. Uroporphyrinogen III <=> Coproporphyrinogen III + 4 CO2 (R03197, EC 4.1.1.37). Catalysed by uroporphyrinogen decarboxylase: hemE (WCX18_10925).
Step 8: Coproporphyrinogen III => Protoporphyrinogen IX. Coproporphyrinogen III + 2 S-Adenosyl-L-methionine <=> Protoporphyrinogen IX + 2 CO2 + 2 L-Methionine + 2 5'-Deoxyadenosine (R06895, EC 1.3.98.3). Catalysed by oxygen-independent coproporphyrinogen III oxidase: hemN (WCX18_09780).
Step 9: Protoporphyrinogen IX => Protoporphyrin. Protoporphyrinogen IX + 3 Acceptor <=> Protoporphyrin + 3 Reduced acceptor (R12605, EC 1.3.99.-). Catalysed by protoporphyrinogen IX oxidase: hemJ (WCX18_03150).
Step 10: Protoporphyrin => Heme. Protoporphyrin + Fe2+ <=> Heme + 2 H+ (R00310, EC 4.98.1.1). Catalysed by protoporphyrin/coproporphyrin ferrochelatase: hemH (WCX18_06670).

Pyrimidine ribonucleotide biosynthesis, UMP => UDP/UTP,CDP/CTP (module M00052, complete in this genome)
Step 1: UMP <=> UDP. ATP + UMP <=> ADP + UDP (R00158, EC 2.7.4.22). Catalysed by uridylate kinase: pyrH (WCX18_10155).
Step 2: UDP <=> UTP. ATP + UDP <=> ADP + UTP (R00156, EC 2.7.4.6). Catalysed by nucleoside-diphosphate kinase: ndk (WCX18_03190).
Step 3: UTP => CTP. ATP + UTP + Ammonia <=> ADP + Orthophosphate + CTP (R00571, EC 6.3.4.2). Catalysed by CTP synthase: WCX18_12425. Alternatively: ATP + UTP + L-Glutamine + H2O <=> ADP + Orthophosphate + CTP + L-Glutamate (R00573, EC 6.3.4.2). Catalysed by CTP synthase: WCX18_12425.
Step 4: CTP <=> CDP. ATP + CDP <=> ADP + CTP (R00570, EC 2.7.4.6). Catalysed by nucleoside-diphosphate kinase: ndk.

NAD biosynthesis, aspartate => quinolinate => NAD (module M00115, complete in this genome)
Step 1: L-Aspartate => Iminoaspartate. L-Aspartate + Oxygen <=> Iminoaspartate + Hydrogen peroxide (R00481, EC 1.4.3.16). Catalysed by L-aspartate oxidase: nadB (WCX18_10215).
Step 2: Iminoaspartate => Quinolinate. Quinolinate + 2 H2O + Orthophosphate <=> Iminoaspartate + Glycerone phosphate (R04292, EC 2.5.1.72). Catalysed by quinolinate synthase: nadA (WCX18_09475).
Step 3: Quinolinate => Nicotinate D-ribonucleotide. Nicotinate D-ribonucleotide + Diphosphate + CO2 <=> Quinolinate + 5-Phospho-alpha-D-ribose 1-diphosphate (R03348, EC 2.4.2.19). Catalysed by nicotinate-nucleotide pyrophosphorylase (carboxylating): nadC (WCX18_09470).
Step 4: Nicotinate D-ribonucleotide => Deamino-NAD+. ATP + Nicotinate D-ribonucleotide <=> Diphosphate + Deamino-NAD+ (R03005, EC 2.7.7.18). Catalysed by nicotinate-nucleotide adenylyltransferase: nadD (WCX18_02765).
Step 5: Deamino-NAD+ => NAD+. ATP + Deamino-NAD+ + Ammonia <=> AMP + Diphosphate + NAD+ (R00189, EC 6.3.1.5). Catalysed by NAD+ synthase: WCX18_07190.

Adenine ribonucleotide biosynthesis, IMP => ADP,ATP (module M00049, complete in this genome)
Step 1: IMP => N6-(1,2-Dicarboxyethyl)-AMP. Reaction R01135.
Step 2: N6-(1,2-Dicarboxyethyl)-AMP => AMP. N6-(1,2-Dicarboxyethyl)-AMP <=> Fumarate + AMP (R01083, EC 4.3.2.2). Catalysed by adenylosuccinate lyase: purB (WCX18_12815).
Step 3: AMP => ADP. Reaction R00127 or R00333.
Step 4: ADP => ATP. ATP + NDP <=> ADP + Nucleoside triphosphate (R00331, EC 2.7.4.6). Catalysed by nucleoside-diphosphate kinase: ndk.

Siroheme biosynthesis, glutamyl-tRNA => siroheme (module M00846, partly present)
Step 1: L-Glutamyl-tRNA(Glu) => (S)-4-Amino-5-oxopentanoate. Reaction R04109 (hemA), as in step 2 of module M00121.
Step 2: (S)-4-Amino-5-oxopentanoate => 5-Aminolevulinate. Reaction R02272 (hemL), as in step 3 of module M00121.
Step 3: 5-Aminolevulinate => Porphobilinogen. Reaction R00036 (hemB), as in step 4 of module M00121.
Step 4: Porphobilinogen => Hydroxymethylbilane. Reaction R00084 (hemC), as in step 5 of module M00121.
Step 5: Hydroxymethylbilane => Uroporphyrinogen III. Reaction R03165.
Step 6: Uroporphyrinogen III => Precorrin 2. 2 S-Adenosyl-L-methionine + Uroporphyrinogen III <=> 2 S-Adenosyl-L-homocysteine + Precorrin 2 (R03194, EC 2.1.1.107). Catalysed by uroporphyrin-III C-methyltransferase / precorrin-2 dehydrogenase / sirohydrochlorin ferrochelatase: cobA (WCX18_03565), cobA (WCX18_12710).
Step 7: Precorrin 2 => Sirohydrochlorin. Precorrin 2 + NAD+ <=> Sirohydrochlorin + NADH + H+ (R03947, EC 1.3.1.76). Catalysed by uroporphyrin-III C-methyltransferase / precorrin-2 dehydrogenase / sirohydrochlorin ferrochelatase: cobA.
Step 8: Sirohydrochlorin => Siroheme. Siroheme + 2 H+ <=> Fe2+ + Sirohydrochlorin (R02864, EC 4.99.1.4). Catalysed by uroporphyrin-III C-methyltransferase / precorrin-2 dehydrogenase / sirohydrochlorin ferrochelatase: cobA.

Pantothenate biosynthesis, valine/L-aspartate => pantothenate (module M00119, partly present)
Step 1: L-Valine <=> 3-Methyl-2-oxobutanoic acid. Reaction R01214.
Step 2: 3-Methyl-2-oxobutanoic acid => 2-Dehydropantoate. 5,10-Methylenetetrahydrofolate + 3-Methyl-2-oxobutanoic acid + H2O <=> Tetrahydrofolate + 2-Dehydropantoate (R01226, EC 2.1.2.11). Catalysed by 3-methyl-2-oxobutanoate hydroxymethyltransferase: panB (WCX18_10410).
Step 3: 2-Dehydropantoate => (R)-Pantoate. Reaction R02472.
Step 4: New starting compound: L-Aspartate => beta-Alanine. L-Aspartate <=> beta-Alanine + CO2 (R00489, EC 4.1.1.11). Catalysed by aspartate 1-decarboxylase: panD (WCX18_11865).
Step 5: (R)-Pantoate + beta-Alanine => Pantothenate. ATP + (R)-Pantoate + beta-Alanine <=> AMP + Diphosphate + Pantothenate (R02473, EC 6.3.2.1). Catalysed by pantoate--beta-alanine ligase: panC (WCX18_02045).

Further reactions
  Enoylglutaryl-[acp] methyl ester => Glutaryl-[acp] methyl ester. Enoylglutaryl-[acp] methyl ester + NADPH + H+ <=> Glutaryl-[acp] methyl ester + NADP+ (R10118, EC 1.3.1.10). Catalysed by enoyl-[acyl-carrier protein] reductase I: fabI (WCX18_02780).
  Enoylpimeloyl-[acp] methyl ester => Pimeloyl-[acyl-carrier protein] methyl ester. Enoylpimeloyl-[acp] methyl ester + NADPH + H+ <=> Pimeloyl-[acyl-carrier protein] methyl ester + NADP+ (R10122, EC 1.3.1.10). Catalysed by enoyl-[acyl-carrier protein] reductase I: fabI.
  GTP => 2,5-Diamino-6-(5-phospho-D-ribosylamino)pyrimidin-4(3H)-one. GTP + 4 H2O <=> Formate + 2,5-Diamino-6-(5-phospho-D-ribosylamino)pyrimidin-4(3H)-one + 2 Orthophosphate (R00425, EC 3.5.4.25). Catalysed by GTP cyclohydrolase II: ribA (WCX18_03100).
  2,5-Diamino-6-(5-phospho-D-ribosylamino)pyrimidin-4(3H)-one => 5-Amino-6-(5'-phosphoribosylamino)uracil. 2,5-Diamino-6-(5-phospho-D-ribosylamino)pyrimidin-4(3H)-one + H2O <=> 5-Amino-6-(5'-phosphoribosylamino)uracil + Ammonia (R03459, EC 3.5.4.26). Catalysed by diaminohydroxyphosphoribosylaminopyrimidine deaminase / 5-amino-6-(5-phosphoribosylamino)uracil reductase: ribD (WCX18_09420).
  5-Amino-6-(5'-phosphoribosylamino)uracil => 5-Amino-6-(5'-phospho-D-ribitylamino)uracil. 5-Amino-6-(5'-phospho-D-ribitylamino)uracil + NADP+ <=> 5-Amino-6-(5'-phosphoribosylamino)uracil + NADPH + H+ (R03458, EC 1.1.1.193). Catalysed by diaminohydroxyphosphoribosylaminopyrimidine deaminase / 5-amino-6-(5-phosphoribosylamino)uracil reductase: ribD.
  5-Amino-6-(1-D-ribitylamino)uracil + L-3,4-Dihydroxybutan-2-one 4-phosphate => 6,7-Dimethyl-8-(D-ribityl)lumazine. 5-Amino-6-(1-D-ribitylamino)uracil + L-3,4-Dihydroxybutan-2-one 4-phosphate <=> 6,7-Dimethyl-8-(D-ribityl)lumazine + 2 H2O + Orthophosphate (R04457, EC 2.5.1.78). Catalysed by 6,7-dimethyl-8-ribityllumazine synthase: ribE (WCX18_10330).
  6,7-Dimethyl-8-(D-ribityl)lumazine => Riboflavin. 2 6,7-Dimethyl-8-(D-ribityl)lumazine <=> Riboflavin + 5-Amino-6-(1-D-ribitylamino)uracil (R00066, EC 2.5.1.9). Catalysed by riboflavin synthase: ribE (WCX18_00840).
  Aminoimidazole ribotide => 4-Amino-2-methyl-5-(phosphooxymethyl)pyrimidine. Aminoimidazole ribotide + S-Adenosyl-L-methionine <=> 4-Amino-2-methyl-5-(phosphooxymethyl)pyrimidine + 5'-Deoxyadenosine + L-Methionine + Formate + CO (R03472, EC 4.1.99.17). Catalysed by phosphomethylpyrimidine synthase: thiC (WCX18_09745).
  4-Hydroxybenzoate + all-trans-Polyprenyl diphosphate => 4-Hydroxy-3-polyprenylbenzoate. all-trans-Polyprenyl diphosphate + 4-Hydroxybenzoate <=> 4-Hydroxy-3-polyprenylbenzoate + Diphosphate (R05000, EC 2.5.1.39). Catalysed by 4-hydroxybenzoate polyprenyltransferase: mqnP (WCX18_11245).
  Coproporphyrin III => Fe-coproporphyrin III. Fe-coproporphyrin III + 2 H+ <=> Coproporphyrin III + Fe2+ (R11329, EC 4.99.1.9). Catalysed by protoporphyrin/coproporphyrin ferrochelatase: hemH.
  6-(Hydroxymethyl)-7,8-dihydropterin => Dihydropteroate. 6-(Hydroxymethyl)-7,8-dihydropterin + 4-Aminobenzoate <=> Dihydropteroate + H2O (R03066, EC 2.5.1.15). Catalysed by dihydropteroate synthase: folP (WCX18_08305).
  6-Hydroxymethyl-7,8-dihydropterin diphosphate => Dihydropteroate. 6-Hydroxymethyl-7,8-dihydropterin diphosphate + 4-Aminobenzoate <=> Diphosphate + Dihydropteroate (R03067, EC 2.5.1.15). Catalysed by dihydropteroate synthase: folP.
  D-Glucose 1-phosphate => UDP-glucose. UTP + D-Glucose 1-phosphate <=> Diphosphate + UDP-glucose (R00289, EC 2.7.7.9). Catalysed by UTP--glucose-1-phosphate uridylyltransferase: galU (WCX18_07845).
  O-Phospho-4-hydroxy-L-threonine => 2-Amino-3-oxo-4-phosphonooxybutyrate. O-Phospho-4-hydroxy-L-threonine + NAD+ <=> 2-Amino-3-oxo-4-phosphonooxybutyrate + NADH + H+ (R05681, EC 1.1.1.262). Catalysed by 4-hydroxythreonine-4-phosphate dehydrogenase: pdxA (WCX18_05900).
  2-Amino-3-oxo-4-phosphonooxybutyrate => 3-Amino-2-oxopropyl phosphate. 2-Amino-3-oxo-4-phosphonooxybutyrate <=> 3-Amino-2-oxopropyl phosphate + CO2 (R07406, EC 1.1.1.262). Catalysed by 4-hydroxythreonine-4-phosphate dehydrogenase: pdxA.
  Pantetheine 4'-phosphate => Dephospho-CoA. ATP + Pantetheine 4'-phosphate <=> Diphosphate + Dephospho-CoA (R03035, EC 2.7.7.3). Catalysed by pantetheine-phosphate adenylyltransferase: coaD (WCX18_05010).
  L-Glutamine => Carbamoyl phosphate. 2 ATP + L-Glutamine + HCO3- + H2O <=> 2 ADP + Orthophosphate + L-Glutamate + Carbamoyl phosphate (R00575, EC 6.3.5.5). Catalysed by carbamoyl-phosphate synthase large subunit: carB (WCX18_09330); carbamoyl-phosphate synthase small subunit: carA (WCX18_00995).
  Orotate + 5-Phospho-alpha-D-ribose 1-diphosphate => Orotidine 5'-phosphate. Orotidine 5'-phosphate + Diphosphate <=> Orotate + 5-Phospho-alpha-D-ribose 1-diphosphate (R01870, EC 2.4.2.10). Catalysed by orotate phosphoribosyltransferase: pyrE (WCX18_12620).
  Orotidine 5'-phosphate => UMP. Orotidine 5'-phosphate <=> UMP + CO2 (R00965, EC 4.1.1.23). Catalysed by orotidine-5'-phosphate decarboxylase: pyrF (WCX18_08915).
  7,8-Diaminononanoate => Dethiobiotin. ATP + 7,8-Diaminononanoate + CO2 <=> ADP + Orthophosphate + Dethiobiotin (R03182, EC 6.3.3.3). Catalysed by dethiobiotin synthetase: bioD (WCX18_10745).
  3-[(1-Carboxyvinyl)oxy]benzoate => 6-Amino-6-deoxyfutalosine. S-Adenosyl-L-methionine + 3-[(1-Carboxyvinyl)oxy]benzoate + H2O <=> 6-Amino-6-deoxyfutalosine + L-Methionine + HCO3- (R10667, EC 2.5.1.120). Catalysed by aminodeoxyfutalosine synthase: mqnE (WCX18_10875).
  Dehypoxanthine futalosine => Cyclic dehypoxanthine futalosine. Dehypoxanthine futalosine + S-Adenosyl-L-methionine <=> Cyclic dehypoxanthine futalosine + 5'-Deoxyadenosine + L-Methionine (R08588, EC 1.21.98.1). Catalysed by cyclic dehypoxanthinyl futalosine synthase: WCX18_10320.
  Dephospho-CoA => CoA. ATP + Dephospho-CoA <=> ADP + CoA (R00130, EC 2.7.1.24). Catalysed by dephospho-CoA kinase: coaE (WCX18_01230).
  GTP => (8S)-3',8-Cyclo-7,8-dihydroguanosine 5'-triphosphate. GTP + S-Adenosyl-L-methionine + Reduced acceptor <=> (8S)-3',8-Cyclo-7,8-dihydroguanosine 5'-triphosphate + 5'-Deoxyadenosine + L-Methionine + Acceptor (R09394, EC 4.1.99.22). Catalysed by GTP 3',8-cyclase: moaA (WCX18_01890), moaA (WCX18_11040).
  (8S)-3',8-Cyclo-7,8-dihydroguanosine 5'-triphosphate => Precursor Z. (8S)-3',8-Cyclo-7,8-dihydroguanosine 5'-triphosphate + H2O <=> Precursor Z + Diphosphate (R11372, EC 4.6.1.17). Catalysed by cyclic pyranopterin monophosphate synthase: moaC (WCX18_12475).
  Molybdopterin => Adenylated molybdopterin. ATP + Molybdopterin <=> Diphosphate + Adenylated molybdopterin (R09726, EC 2.7.7.75). Catalysed by molybdopterin adenylyltransferase: mog (WCX18_06020).
  8-Amino-7-(carboxyamino)nonanoate => Dethiobiotin. 8-Amino-7-(carboxyamino)nonanoate + ATP <=> Dethiobiotin + ADP + Orthophosphate (R12934, EC 6.3.3.3). Catalysed by dethiobiotin synthetase: bioD.
  5,10-Methylenetetrahydrofolate <=> 5,10-Methenyltetrahydrofolate. 5,10-Methylenetetrahydrofolate + NADP+ <=> 5,10-Methenyltetrahydrofolate + NADPH (R01220, EC 1.5.1.5). Catalysed by methylenetetrahydrofolate dehydrogenase (NADP+) / methenyltetrahydrofolate cyclohydrolase: folD (WCX18_06160).
  5,10-Methenyltetrahydrofolate <=> 10-Formyltetrahydrofolate. 5,10-Methenyltetrahydrofolate + H2O <=> 10-Formyltetrahydrofolate + H+ (R01655, EC 3.5.4.9). Catalysed by methylenetetrahydrofolate dehydrogenase (NADP+) / methenyltetrahydrofolate cyclohydrolase: folD.
  7,8-Dihydroneopterin 3'-triphosphate => 7,8-Dihydroneopterin. 7,8-Dihydroneopterin 3'-triphosphate + 3 H2O <=> 7,8-Dihydroneopterin + 3 Orthophosphate (R04620, EC 3.1.3.1). Catalysed by alkaline phosphatase D: WCX18_10185.
  Chorismate => 4-Amino-4-deoxychorismate. Chorismate + L-Glutamine <=> 4-Amino-4-deoxychorismate + L-Glutamate (R01716, EC 2.6.1.85). Catalysed by para-aminobenzoate synthetase component I: WCX18_10755.
  L-Methionine => S-Adenosyl-L-methionine. Orthophosphate + Diphosphate + S-Adenosyl-L-methionine <=> ATP + L-Methionine + H2O (R00177, EC 2.5.1.6). Catalysed by S-adenosylmethionine synthetase: metK (WCX18_03180).

Other genes on the map
  folK (WCX18_05040): 2-amino-4-hydroxy-6-hydroxymethyldihydropteridine diphosphokinase [K00950; EC 2.7.6.3]

Modules complete in this genome
  Adenine ribonucleotide biosynthesis, IMP => ADP,ATP (M00049)
  Pyrimidine ribonucleotide biosynthesis, UMP => UDP/UTP,CDP/CTP (M00052)
  NAD biosynthesis, aspartate => quinolinate => NAD (M00115)
  Coenzyme A biosynthesis, pantothenate => CoA (M00120)
  Heme biosynthesis, plants and bacteria, glutamate => heme (M00121)
  Biotin biosynthesis, pimeloyl-ACP/CoA => biotin (M00123)
